succinate to cytochrome c oxidase via plastocyanin in an organism or community that the file does not name
Subsystem of GCA_000165735.1 (dienerlab/2026_strain_course), a genome-scale metabolic model of an organism or community that the file does not name. It holds 7 reactions.

- Fumarate + Menaquinol 8 -> Succinate + Menaquinone 8 in the cytosol. fumarate reductase (EC 1.3.5.1), no gene assigned.
- Succinate + Ubiquinone-8 -> Fumarate + Ubiquinol-8 in the cytosol. fumarate reductase complex (i.e. FRD, involved in anaerobic respiration, repressed in aerobic respiration) (EC 1.3.5.1), no gene assigned.
- Fumarate + 2-Demethylmenaquinol 8 -> Succinate + 2-Demethylmenaquinone 8 in the cytosol. fumarate reductase (EC 1.3.5.1), no gene assigned.
- Succinate + Ubiquinone-6 -> Fumarate + Ubiquinol-6 in the cytosol. Succinic dehydrogenase (EC 1.3.5.1), no gene assigned.
- Fumarate + Menaquinol6 -> Succinate + Menaquinone6 in the cytosol. fumarate reductase (EC 1.3.5.1), no gene assigned.
- Fumarate [cytosol] + mql7 [extracellular space] <-> Succinate [cytosol] + Menaquinone 7 [extracellular space]. succinate dehydrogenase (menaquinol 7:0 proton) (EC 1.3.5.1), no gene assigned.
- Fumarate [cytosol] + methymenaquinol 7 [extracellular space] -> Succinate [cytosol] + methylmenaquinone 7 [extracellular space]. succinate dehydrogenase (methylmenaquinol 7: 0proton) (EC 1.3.5.1), no gene assigned.